Pathway: Peroxisome - Providencia stuartii BE2467
KEGG pathway psta04146
Organism: Providencia stuartii BE2467 (Prokaryotes > Bacteria > Enterobacteria > Providencia)
Derived from the reference map by orthology, which does not show that the pathway is active here.
Only part of this genome's gene assignments is listed here.
Class: Cellular Processes > Transport and catabolism

Peroxisomes are essential organelles that play a key role in redox signalling and lipid homeostasis. They contribute to many crucial metabolic processes such as fatty acid oxidation, biosynthesis of ether lipids and free radical detoxification. The biogenesis of peroxisomes starts with the early peroxins PEX3, PEX16 and PEX19 and proceeds via several steps. The import of membrane proteins into peroxisomes needs PEX19 for recognition, targeting and insertion via docking at PEX3. Matrix proteins in the cytosol are recognized by peroxisomal targeting signals (PTS) and transported to the docking complex at the peroxisomal membrane. Peroxisomes' deficiencies lead to severe and often fatal inherited peroxisomal disorders (PD). PDs are usually classified in two groups. The first group is disorders of peroxisome biogenesis which include Zellweger syndrome, and the second group is single peroxisomal enzyme deficiencies.

[Genes]
* BGK56_04785: NADP-dependent isocitrate dehydrogenase [K00031; EC 1.1.1.42]
* BGK56_07165: long-chain fatty acid--CoA ligase [K01897; EC 6.2.1.3]
* nudC (BGK56_11570): NADH pyrophosphatase [K03426; EC 3.6.1.22]
* BGK56_05625: catalase [K03781; EC 1.11.1.6]
* BGK56_01640: superoxide dismutase [K04564; EC 1.15.1.1]
* BGK56_13130: superoxide dismutase [K04564; EC 1.15.1.1]
* BGK56_03440: superoxide dismutase [K04565; EC 1.15.1.1]
